Fatty Acid Degradation in Secundilactobacillus paracollinoides DSM 15502 = JCM 11969
Subsystem of Lactobacillus paracollinoides DSM 15502 = JCM 11969 (Tjmoutinho/Lactobacillus), a genome-scale metabolic model of Secundilactobacillus paracollinoides DSM 15502 = JCM 11969. It holds 3 reactions and 20 genes.
The model file names no subsystems; reactions are grouped by the subsystem or pathway that their identifiers have in BiGG, VMH, KEGG or MetaCyc, so a group may be only a fragment of its pathway.

reaction | equation | compartment | EC | gene rule | PMID
rxn01451_c: (S)-3-Hydroxybutanoyl-CoA:NAD+ oxidoreductase | NAD + (S)-3-Hydroxybutyryl-CoA ⇌ NADH + H+ + Acetoacetyl-CoA | cytosol | 1.1.1.211, 1.1.1.35 | (1423785_._3_._peg_._1772 or 1423785_._3_._peg_._2611 or 1423785_._3_._peg_._2791 or 1423785_._3_._peg_._2792 or 1423785_._3_._peg_._3602 or 1423785_._3_._peg_._3603 or 1423785_._3_._peg_._4169) or (1423785_._3_._peg_._1772 or 1423785_._3_._peg_._2611 or 1423785_._3_._peg_._2791 or 1423785_._3_._peg_._2792 or 1423785_._3_._peg_._3602 or 1423785_._3_._peg_._3603 or 1423785_._3_._peg_._4169) | -
rxn00178_c: Acetyl-CoA:acetyl-CoA C-acetyltransferase | 2 Acetyl-CoA ⇌ CoA + Acetoacetyl-CoA | cytosol | 2.3.1.9 | 1423785_._3_._peg_._1573 or 1423785_._3_._peg_._1573 | -
rxn05871_c: primary_alcohol:NAD+ oxidoreductase | NAD + 1-Alcohol ⇌ NADH + H+ + RCHO | cytosol | 1.1.1.1, 1.1.1.71 | 1423785_._3_._peg_._117 or 1423785_._3_._peg_._1516 or 1423785_._3_._peg_._1530 or 1423785_._3_._peg_._1969 or 1423785_._3_._peg_._1970 or 1423785_._3_._peg_._2340 or 1423785_._3_._peg_._2686 or 1423785_._3_._peg_._3201 or 1423785_._3_._peg_._3631 or 1423785_._3_._peg_._3632 or 1423785_._3_._peg_._3633 or 1423785_._3_._peg_._3634 | -